# De Novo Triacylglycerol Biosynthesis TG(14:1(9Z)/20:3(5Z,8Z,11Z)/24:0) (SMP0064651, PW065661)

Organism: Mus musculus
Category: Metabolite Pathway / Metabolic

## Steps
1. NADH + Dihydroxyacetone phosphate + Hydrogen Ion => NAD + Glycerol 3-phosphate; enzyme: Glycerol-3-phosphate dehydrogenase [NAD(+)], cytoplasmic (Gpd1)
2. Myristoleoyl-CoA + Glycerol 3-phosphate => Coenzyme A + LPA(14:1(9Z)/0:0); enzyme: Glycerol-3-phosphate acyltransferase 1, mitochondrial (Gpam)
3. Transport: LPA(14:1(9Z)/0:0) [Mitochondrial Outer Membrane] => LPA(14:1(9Z)/0:0) [Endoplasmic Reticulum Membrane]
4. Meadoyl-CoA + LPA(14:1(9Z)/0:0) => Coenzyme A + PA(14:1(9Z)/20:3(5Z,8Z,11Z)); enzyme: 1-acyl-sn-glycerol-3-phosphate acyltransferase beta (Agpat2)
5. Water + PA(14:1(9Z)/20:3(5Z,8Z,11Z)) => DG(14:1(9Z)/20:3(5Z,8Z,11Z)/0:0) + Phosphate; enzyme: Phosphatidate phosphatase LPIN1 (Lpin1)
6. Tetracosanoyl-CoA + DG(14:1(9Z)/20:3(5Z,8Z,11Z)/0:0) => Coenzyme A + TG(14:1(9Z)/20:3(5Z,8Z,11Z)/24:0); enzyme: Diacylglycerol O-acyltransferase 1 (Dgat1)

## Linked pathways
Glycolysis via Dihydroxyacetone phosphate

## Proteins
Diacylglycerol O-acyltransferase 1 (Dgat1, Q9Z2A7); Glycerol-3-phosphate acyltransferase 1, mitochondrial (Gpam, Q61586); Phosphatidate phosphatase LPIN1 (Lpin1, Q91ZP3); 1-acyl-sn-glycerol-3-phosphate acyltransferase beta (Agpat2, Q8K3K7); Glycerol-3-phosphate dehydrogenase [NAD(+)], cytoplasmic (Gpd1, P13707)

## Metabolites
Coenzyme A; DG(14:1(9Z)/20:3(5Z,8Z,11Z)/0:0); Dihydroxyacetone phosphate; Glycerol 3-phosphate; Hydrogen Ion; LPA(14:1(9Z)/0:0); Meadoyl-CoA; Myristoleoyl-CoA; NAD; NADH; PA(14:1(9Z)/20:3(5Z,8Z,11Z)); Phosphate; TG(14:1(9Z)/20:3(5Z,8Z,11Z)/24:0); Tetracosanoyl-CoA; Water

## Description
A triglyceride (TG, triacylglycerol, TAG, or triacylglyceride) is an ester derived from glycerol and three fatty acids. Triglycerides are the main constituents of body fat in humans and other animals, as well as vegetable fat. They are also present in the blood to enable the bidirectional transference of adipose fat and blood glucose from the liver, and are a major component of human skin oils (Wikipedia). De novo biosynthesis of triglycerides is also known as the phosphatidic acid pathway, and it is mainly associated with the liver and adipose tissue. All membrane-localized enzymes are coloured dark green in the image. First, dihydroxyacetone phosphate (or glycerone phosphate) from glycolysis is used by the cytosolic enzyme glycerol-3-phosphate dehydrogenase [NAD(+)] to synthesize sn-glycerol 3-phosphate. Second, the mitochondrial outer membrane enzyme glycerol-3-phosphate acyltransferase esterifies an acyl-group to the sn-1 position of sn-glycerol 3-phosphate to form 1-acyl-sn-glycerol 3-phosphate (lysophosphatidic acid or LPA). The next three steps are localized to the endoplasmic reticulum membrane. The enzyme 1-acyl-sn-glycerol-3-phosphate acyltransferase converts LPA into phosphatidic acid (1,2-diacyl-sn-glycerol 3-phosphate) by esterifying an acyl-group to the sn-2 position of the glycerol backbone. Next, magnesium-dependent phosphatidate phosphatase catalyzes the conversion of phosphatidic acid into diacylglycerol. Last, the enzyme diacylglycerol O-acyltransferase synthesizes triacylglycerol from diacylglycerol and a fatty acyl-CoA.

## References
PMID 8944226, PMID 3027100, PMID 3755721, PMID 3015943, PMID 11792863, PMID 11138012, PMID 16141072